One subsystem of Andres (Talon-Jost/SynCom), a genome-scale metabolic model of an organism or community that the file does not name: 3 reactions and 1 gene.

1. 5-Methylthio-5-deoxy-D-ribose-1-phosphate ketol-isomerase, EC 5.3.1.23
   methylthioribose-1-phosphate <=> methylthioribulose-1-phosphate  (cytosol)
   Genes: gnl_DSMZ_unitig_0_quiver_consensus_4982057_4980984
   KEGG R04420; MetaNetX MNXR101759

2. S-methyl-5-thioribose-1-phosphate isomerase, EC 5.3.1.23
   5-Deoxyribose-1-phosphate <=> 5-deoxy-D-ribulose-1-phosphate-c0  (cytosol)
   Genes: gnl_DSMZ_unitig_0_quiver_consensus_4982057_4980984

3. 5-deoxyribulose-1-phosphate aldolase, EC 4.1.2.62
   5-deoxy-D-ribulose-1-phosphate-c0 <=> Acetaldehyde + Glycerone-phosphate  (cytosol)

Subsystem: 5'-deoxyadenosine degradation II